Pathway: Metabolic pathways - Helicobacter cinaedi PAGU611 (part 3 of 5)
KEGG pathway hcp01100
Organism: Helicobacter cinaedi PAGU611 (Prokaryotes > Bacteria > Campylobacterota > Helicobacter)
The steps and any description are KEGG's general ones. This genome's genes are matched to them by orthology.

Reductive pentose phosphate cycle (Calvin cycle) (module M00165, partly present)
12) D-Ribose 5-phosphate <=> D-Ribulose 5-phosphate (R01056, EC 5.3.1.6). Catalysed by ribose 5-phosphate isomerase B: rpiB (HCN_1240).
13) From the product of step 11: D-Xylulose 5-phosphate <=> D-Ribulose 5-phosphate. D-Ribulose 5-phosphate <=> D-Xylulose 5-phosphate (R01529, EC 5.1.3.1). Catalysed by ribulose-phosphate 3-epimerase: rpe (HCN_0425).
14) D-Ribulose 5-phosphate <=> D-Ribulose 1,5-bisphosphate. Reaction R01523. No gene is listed for this step.

Tetrahydrofolate biosynthesis, GTP => THF (module M00126, partly present)
1) GTP <=> Formamidopyrimidine nucleoside triphosphate. GTP + H2O <=> Formamidopyrimidine nucleoside triphosphate (R00428, EC 3.5.4.16). Catalysed by GTP cyclohydrolase IA: folE (HCN_0846); GTP cyclohydrolase I: HCN_0265.
2) Formamidopyrimidine nucleoside triphosphate <=> 2,5-Diaminopyrimidine nucleoside triphosphate. Formamidopyrimidine nucleoside triphosphate + H2O <=> 2,5-Diaminopyrimidine nucleoside triphosphate + Formate (R05046, EC 3.5.4.16). Catalysed by GTP cyclohydrolase IA: folE; GTP cyclohydrolase I: HCN_0265.
3) 2,5-Diaminopyrimidine nucleoside triphosphate <=> 2,5-Diamino-6-(5'-triphosphoryl-3',4'-trihydroxy-2'-oxopentyl)-amino-4-oxopyrimidine (R05048, EC 3.5.4.16). Catalysed by GTP cyclohydrolase IA: folE; GTP cyclohydrolase I: HCN_0265.
4) 2,5-Diamino-6-(5'-triphosphoryl-3',4'-trihydroxy-2'-oxopentyl)-amino-4-oxopyrimidine <=> 7,8-Dihydroneopterin 3'-triphosphate. 7,8-Dihydroneopterin 3'-triphosphate + H2O <=> 2,5-Diamino-6-(5'-triphosphoryl-3',4'-trihydroxy-2'-oxopentyl)-amino-4-oxopyrimidine (R04639, EC 3.5.4.16). Catalysed by GTP cyclohydrolase IA: folE; GTP cyclohydrolase I: HCN_0265.
5) 7,8-Dihydroneopterin 3'-triphosphate <=> Dihydroneopterin phosphate. Reaction R04638. No gene is listed for this step.
6) Dihydroneopterin phosphate <=> 7,8-Dihydroneopterin. Reaction R04621. No gene is listed for this step.
7) 7,8-Dihydroneopterin <=> 6-(Hydroxymethyl)-7,8-dihydropterin. 7,8-Dihydroneopterin <=> Glycolaldehyde + 6-(Hydroxymethyl)-7,8-dihydropterin (R03504, EC 4.1.2.25). Catalysed by 7,8-dihydroneopterin aldolase/epimerase/oxygenase: HCN_0199.
8) 6-(Hydroxymethyl)-7,8-dihydropterin <=> 6-Hydroxymethyl-7,8-dihydropterin diphosphate. ATP + 6-(Hydroxymethyl)-7,8-dihydropterin <=> AMP + 6-Hydroxymethyl-7,8-dihydropterin diphosphate (R03503, EC 2.7.6.3). Catalysed by 2-amino-4-hydroxy-6-hydroxymethyldihydropteridine diphosphokinase: folK (HCN_2068).
9) From the product of step 7: 6-(Hydroxymethyl)-7,8-dihydropterin <=> Dihydropteroate. 6-(Hydroxymethyl)-7,8-dihydropterin + 4-Aminobenzoate <=> Dihydropteroate + H2O (R03066, EC 2.5.1.15). Catalysed by dihydropteroate synthase: folP (HCN_0275).
10) From the product of step 8: 6-Hydroxymethyl-7,8-dihydropterin diphosphate <=> Dihydropteroate. 6-Hydroxymethyl-7,8-dihydropterin diphosphate + 4-Aminobenzoate <=> Diphosphate + Dihydropteroate (R03067, EC 2.5.1.15). Catalysed by dihydropteroate synthase: folP.
11) Dihydropteroate <=> Dihydrofolate. ATP + Dihydropteroate + L-Glutamate <=> ADP + Orthophosphate + Dihydrofolate (R02237, EC 6.3.2.12, 6.3.2.17). Catalysed by dihydrofolate synthase / folylpolyglutamate synthase: folC (HCN_1306).
12) Dihydrofolate <=> Tetrahydrofolate. Reaction R00936 or R00939. No gene is listed for this step.

KDO2-lipid A biosynthesis, Raetz pathway, LpxL-LpxM type (module M00060, partly present)
1) UDP-N-acetyl-alpha-D-glucosamine <=> UDP-3-O-(3-hydroxytetradecanoyl)-N-acetylglucosamine. (3R)-3-Hydroxytetradecanoyl-[acyl-carrier protein] + UDP-N-acetyl-alpha-D-glucosamine <=> Acyl-carrier protein + UDP-3-O-(3-hydroxytetradecanoyl)-N-acetylglucosamine (R04567, EC 2.3.1.129). Catalysed by UDP-N-acetylglucosamine acyltransferase: lpxA (HCN_2058).
2) UDP-3-O-(3-hydroxytetradecanoyl)-N-acetylglucosamine <=> UDP-3-O-(3-hydroxytetradecanoyl)-D-glucosamine. UDP-3-O-(3-hydroxytetradecanoyl)-N-acetylglucosamine + H2O <=> UDP-3-O-(3-hydroxytetradecanoyl)-D-glucosamine + Acetate (R04587, EC 3.5.1.108). Catalysed by UDP-3-O-[3-hydroxymyristoyl] N-acetylglucosamine deacetylase: lpxC (HCN_0080).
3) UDP-3-O-(3-hydroxytetradecanoyl)-D-glucosamine <=> UDP-2,3-bis(3-hydroxytetradecanoyl)glucosamine. UDP-3-O-(3-hydroxytetradecanoyl)-D-glucosamine + (3R)-3-Hydroxytetradecanoyl-[acyl-carrier protein] <=> UDP-2,3-bis(3-hydroxytetradecanoyl)glucosamine + Acyl-carrier protein (R04550, EC 2.3.1.191). Catalysed by UDP-3-O-[3-hydroxymyristoyl] glucosamine N-acyltransferase: lpxD (HCN_0064).
4) UDP-2,3-bis(3-hydroxytetradecanoyl)glucosamine <=> Lipid X. UDP-2,3-bis(3-hydroxytetradecanoyl)glucosamine + H2O <=> UMP + Lipid X (R04549, EC 3.6.1.54). Catalysed by UDP-2,3-diacylglucosamine hydrolase: HCN_1797.
5) UDP-2,3-bis(3-hydroxytetradecanoyl)glucosamine + Lipid X <=> Lipid A disaccharide. UDP-2,3-bis(3-hydroxytetradecanoyl)glucosamine + Lipid X <=> UDP + Lipid A disaccharide (R04606, EC 2.4.1.182). Catalysed by lipid-A-disaccharide synthase: lpxB (HCN_1698).
6) Lipid A disaccharide <=> 2,3,2'3'-Tetrakis(3-hydroxytetradecanoyl)-D-glucosaminyl-1,6-beta-D-glucosamine 1,4'-bisphosphate. ATP + Lipid A disaccharide <=> ADP + 2,3,2'3'-Tetrakis(3-hydroxytetradecanoyl)-D-glucosaminyl-1,6-beta-D-glucosamine 1,4'-bisphosphate (R04657, EC 2.7.1.130). Catalysed by tetraacyldisaccharide 4'-kinase: lpxK (HCN_0087).
7) 2,3,2'3'-Tetrakis(3-hydroxytetradecanoyl)-D-glucosaminyl-1,6-beta-D-glucosamine 1,4'-bisphosphate <=> 3-Deoxy-D-manno-octulosonyl-lipid IV(A). 2,3,2'3'-Tetrakis(3-hydroxytetradecanoyl)-D-glucosaminyl-1,6-beta-D-glucosamine 1,4'-bisphosphate + CMP-3-deoxy-D-manno-octulosonate <=> 3-Deoxy-D-manno-octulosonyl-lipid IV(A) + CMP (R04658, EC 2.4.99.12). Catalysed by 3-deoxy-D-manno-octulosonic-acid transferase: waaA (HCN_0267).
8) 3-Deoxy-D-manno-octulosonyl-lipid IV(A) <=> KDO2-lipid IVA. 3-Deoxy-D-manno-octulosonyl-lipid IV(A) + CMP-3-deoxy-D-manno-octulosonate <=> KDO2-lipid IVA + CMP (R05074, EC 2.4.99.13). Catalysed by 3-deoxy-D-manno-octulosonic-acid transferase: waaA.
9) KDO2-lipid IVA <=> Lauroyl-KDO2-lipid IV(A). Dodecanoyl-[acyl-carrier protein] + KDO2-lipid IVA <=> Lauroyl-KDO2-lipid IV(A) + Acyl-carrier protein (R05146, EC 2.3.1.241). Catalysed by Kdo2-lipid IVA lauroyltransferase/acyltransferase: HCN_0144.
10) Lauroyl-KDO2-lipid IV(A) <=> KDO2-lipid A. Reaction R05075. No gene is listed for this step.

Riboflavin biosynthesis, plants and bacteria, GTP => riboflavin/FMN/FAD (module M00125, partly present)
1) GTP <=> 2,5-Diamino-6-(5-phospho-D-ribosylamino)pyrimidin-4(3H)-one. GTP + 4 H2O <=> Formate + 2,5-Diamino-6-(5-phospho-D-ribosylamino)pyrimidin-4(3H)-one + 2 Orthophosphate (R00425, EC 3.5.4.25). Catalysed by GTP cyclohydrolase II: ribA (HCN_0833); 3,4-dihydroxy 2-butanone 4-phosphate synthase / GTP cyclohydrolase II: HCN_0607.
2) 2,5-Diamino-6-(5-phospho-D-ribosylamino)pyrimidin-4(3H)-one <=> 5-Amino-6-(5'-phosphoribosylamino)uracil. 2,5-Diamino-6-(5-phospho-D-ribosylamino)pyrimidin-4(3H)-one + H2O <=> 5-Amino-6-(5'-phosphoribosylamino)uracil + Ammonia (R03459, EC 3.5.4.26). Catalysed by diaminohydroxyphosphoribosylaminopyrimidine deaminase / 5-amino-6-(5-phosphoribosylamino)uracil reductase: HCN_0357.
3) 5-Amino-6-(5'-phosphoribosylamino)uracil <=> 5-Amino-6-(5'-phospho-D-ribitylamino)uracil. 5-Amino-6-(5'-phospho-D-ribitylamino)uracil + NADP+ <=> 5-Amino-6-(5'-phosphoribosylamino)uracil + NADPH + H+ (R03458, EC 1.1.1.193). Catalysed by diaminohydroxyphosphoribosylaminopyrimidine deaminase / 5-amino-6-(5-phosphoribosylamino)uracil reductase: HCN_0357.
4) 5-Amino-6-(5'-phospho-D-ribitylamino)uracil <=> 5-Amino-6-(1-D-ribitylamino)uracil. Reaction R07280. No gene is listed for this step.
5) New starting compound: D-Ribulose 5-phosphate <=> L-3,4-Dihydroxybutan-2-one 4-phosphate. D-Ribulose 5-phosphate <=> L-3,4-Dihydroxybutan-2-one 4-phosphate + Formate (R07281, EC 4.1.99.12). Catalysed by 3,4-dihydroxy 2-butanone 4-phosphate synthase / GTP cyclohydrolase II: HCN_0607.
6) 5-Amino-6-(1-D-ribitylamino)uracil + L-3,4-Dihydroxybutan-2-one 4-phosphate <=> 6,7-Dimethyl-8-(D-ribityl)lumazine. 5-Amino-6-(1-D-ribitylamino)uracil + L-3,4-Dihydroxybutan-2-one 4-phosphate <=> 6,7-Dimethyl-8-(D-ribityl)lumazine + 2 H2O + Orthophosphate (R04457, EC 2.5.1.78). Catalysed by 6,7-dimethyl-8-ribityllumazine synthase: ribH (HCN_0837).
7) 6,7-Dimethyl-8-(D-ribityl)lumazine <=> Riboflavin. 2 6,7-Dimethyl-8-(D-ribityl)lumazine <=> Riboflavin + 5-Amino-6-(1-D-ribitylamino)uracil (R00066, EC 2.5.1.9). Catalysed by riboflavin synthase: ribC (HCN_1954).
8) Riboflavin <=> FMN. ATP + Riboflavin <=> ADP + FMN (R00549, EC 2.7.1.26). Catalysed by riboflavin kinase / FMN adenylyltransferase: HCN_1609.
9) FMN <=> FAD. ATP + FMN <=> Diphosphate + FAD (R00161, EC 2.7.7.2). Catalysed by riboflavin kinase / FMN adenylyltransferase: HCN_1609.

Methionine biosynthesis, aspartate => homoserine => methionine (module M00017, partly present)
1) L-Aspartate <=> 4-Phospho-L-aspartate. Reaction R00480 (lysC), as in step 1 of module M00016.
2) 4-Phospho-L-aspartate <=> L-Aspartate 4-semialdehyde. Reaction R02291 (asd), as in step 2 of module M00016.
3) L-Aspartate 4-semialdehyde <=> L-Homoserine. Reaction R01773 (hom), as in step 3 of module M00018. Alternatively: Reaction R01775 (hom), as in step 3 of module M00018.
4) L-Homoserine <=> O-Succinyl-L-homoserine. Succinyl-CoA + L-Homoserine <=> CoA + O-Succinyl-L-homoserine (R01777, EC 2.3.1.46). Catalysed by homoserine O-succinyltransferase/O-acetyltransferase: HCN_0264.
5) O-Succinyl-L-homoserine <=> L-Cystathionine. Reaction R03260. No gene is listed for this step.
6) From the product of step 3: L-Homoserine <=> O-Phospho-L-homoserine. Reaction R01771 (thrB), as in step 4 of module M00018.
7) O-Phospho-L-homoserine <=> L-Cystathionine. Reaction R13363. No gene is listed for this step.
8) L-Cystathionine <=> L-Homocysteine. L-Cystathionine + H2O <=> L-Homocysteine + Ammonia + Pyruvate (R01286, EC 4.4.1.13). Catalysed by cysteine-S-conjugate beta-lyase: HCN_1173.
9) L-Homocysteine <=> L-Methionine. 5-Methyltetrahydropteroyltri-L-glutamate + L-Homocysteine <=> Tetrahydropteroyltri-L-glutamate + L-Methionine (R04405, EC 2.1.1.14). Catalysed by 5-methyltetrahydropteroyltriglutamate--homocysteine methyltransferase: HCN_1708.

C5 isoprenoid biosynthesis, non-mevalonate pathway (module M00096, partly present)
1) D-Glyceraldehyde 3-phosphate + Pyruvate <=> 1-Deoxy-D-xylulose 5-phosphate. Pyruvate + D-Glyceraldehyde 3-phosphate <=> 1-Deoxy-D-xylulose 5-phosphate + CO2 (R05636, EC 2.2.1.7). Catalysed by 1-deoxy-D-xylulose-5-phosphate synthase: dxs (HCN_0318).
2) 1-Deoxy-D-xylulose 5-phosphate <=> 2-C-Methyl-D-erythritol 4-phosphate. 2-C-Methyl-D-erythritol 4-phosphate + NADP+ <=> 1-Deoxy-D-xylulose 5-phosphate + NADPH + H+ (R05688, EC 1.1.1.267). Catalysed by 1-deoxy-D-xylulose-5-phosphate reductoisomerase: dxr (HCN_1615).
3) 2-C-Methyl-D-erythritol 4-phosphate <=> 4-(Cytidine 5'-diphospho)-2-C-methyl-D-erythritol. 2-C-Methyl-D-erythritol 4-phosphate + CTP <=> 4-(Cytidine 5'-diphospho)-2-C-methyl-D-erythritol + Diphosphate (R05633, EC 2.7.7.60). Catalysed by 2-C-methyl-D-erythritol 4-phosphate cytidylyltransferase / 2-C-methyl-D-erythritol 2,4-cyclodiphosphate synthase: ispDF (HCN_1573).
4) 4-(Cytidine 5'-diphospho)-2-C-methyl-D-erythritol <=> 2-Phospho-4-(cytidine 5'-diphospho)-2-C-methyl-D-erythritol. 4-(Cytidine 5'-diphospho)-2-C-methyl-D-erythritol + ATP <=> 2-Phospho-4-(cytidine 5'-diphospho)-2-C-methyl-D-erythritol + ADP (R05634, EC 2.7.1.148). Catalysed by 4-diphosphocytidyl-2-C-methyl-D-erythritol kinase: HCN_0784.
5) 2-Phospho-4-(cytidine 5'-diphospho)-2-C-methyl-D-erythritol <=> 2-C-Methyl-D-erythritol 2,4-cyclodiphosphate. 2-Phospho-4-(cytidine 5'-diphospho)-2-C-methyl-D-erythritol <=> 2-C-Methyl-D-erythritol 2,4-cyclodiphosphate + CMP (R05637, EC 4.6.1.12). Catalysed by 2-C-methyl-D-erythritol 4-phosphate cytidylyltransferase / 2-C-methyl-D-erythritol 2,4-cyclodiphosphate synthase: ispDF.
6) 2-C-Methyl-D-erythritol 2,4-cyclodiphosphate <=> 1-Hydroxy-2-methyl-2-butenyl 4-diphosphate. 2-C-Methyl-D-erythritol 2,4-cyclodiphosphate + 2 Reduced ferredoxin <=> 1-Hydroxy-2-methyl-2-butenyl 4-diphosphate + H2O + 2 Oxidized ferredoxin (R08689, EC 1.17.7.1). Catalysed by (E)-4-hydroxy-3-methylbut-2-enyl-diphosphate synthase: ispG (HCN_1695). Alternatively: 1-Hydroxy-2-methyl-2-butenyl 4-diphosphate + H2O + Oxidized flavodoxin <=> 2-C-Methyl-D-erythritol 2,4-cyclodiphosphate + Reduced flavodoxin (R10859, EC 1.17.7.3). Catalysed by (E)-4-hydroxy-3-methylbut-2-enyl-diphosphate synthase: ispG.
7) 1-Hydroxy-2-methyl-2-butenyl 4-diphosphate <=> Isopentenyl diphosphate. 1-Hydroxy-2-methyl-2-butenyl 4-diphosphate + 2 Reduced ferredoxin + 2 H+ <=> Isopentenyl diphosphate + 2 Oxidized ferredoxin + H2O (R05884, EC 1.17.7.4). Catalysed by 4-hydroxy-3-methylbut-2-en-1-yl diphosphate reductase: ispH (HCN_1274).
8) Isopentenyl diphosphate <=> Dimethylallyl diphosphate. Reaction R01123. No gene is listed for this step.

Pimeloyl-ACP biosynthesis, BioC-BioH pathway, malonyl-ACP => pimeloyl-ACP (module M00572, partly present)
1) Malonyl-[acyl-carrier protein] <=> Malonyl-[acp] methyl ester. Reaction R09543. No gene is listed for this step.
2) Malonyl-[acp] methyl ester <=> 3-Ketoglutaryl-[acp] methyl ester. Malonyl-[acp] methyl ester + Malonyl-[acyl-carrier protein] <=> 3-Ketoglutaryl-[acp] methyl ester + CO2 + Acyl-carrier protein (R10115, EC 2.3.1.179). Catalysed by 3-oxoacyl-[acyl-carrier-protein] synthase II: fabF.
3) 3-Ketoglutaryl-[acp] methyl ester <=> 3-Hydroxyglutaryl-[acp] methyl ester. 3-Ketoglutaryl-[acp] methyl ester + NADPH + H+ <=> 3-Hydroxyglutaryl-[acp] methyl ester + NADP+ (R10116, EC 1.1.1.100). Catalysed by 3-oxoacyl-[acyl-carrier protein] reductase: HCN_0016, fabG, HCN_0758, HCN_0768, HCN_0959, HCN_1136, HCN_1153.
4) 3-Hydroxyglutaryl-[acp] methyl ester <=> Enoylglutaryl-[acp] methyl ester. 3-Hydroxyglutaryl-[acp] methyl ester <=> Enoylglutaryl-[acp] methyl ester + H2O (R10117, EC 4.2.1.59). Catalysed by 3-hydroxyacyl-[acyl-carrier-protein] dehydratase: HCN_0012, HCN_0013, fabZ.
5) Enoylglutaryl-[acp] methyl ester <=> Glutaryl-[acp] methyl ester. Enoylglutaryl-[acp] methyl ester + NADPH + H+ <=> Glutaryl-[acp] methyl ester + NADP+ (R10118, EC 1.3.1.10). Catalysed by enoyl-[acyl-carrier protein] reductase I: HCN_1899.
6) Glutaryl-[acp] methyl ester <=> 3-Ketopimeloyl-[acp] methyl ester. Glutaryl-[acp] methyl ester + Malonyl-[acyl-carrier protein] <=> 3-Ketopimeloyl-[acp] methyl ester + CO2 + Acyl-carrier protein (R10119, EC 2.3.1.179). Catalysed by 3-oxoacyl-[acyl-carrier-protein] synthase II: fabF.
7) 3-Ketopimeloyl-[acp] methyl ester <=> 3-Hydroxypimeloyl-[acp] methyl ester. 3-Ketopimeloyl-[acp] methyl ester + NADPH + H+ <=> 3-Hydroxypimeloyl-[acp] methyl ester + NADP+ (R10120, EC 1.1.1.100). Catalysed by 3-oxoacyl-[acyl-carrier protein] reductase: HCN_0016, fabG, HCN_0758, HCN_0768, HCN_0959, HCN_1136, HCN_1153.
8) 3-Hydroxypimeloyl-[acp] methyl ester <=> Enoylpimeloyl-[acp] methyl ester. 3-Hydroxypimeloyl-[acp] methyl ester <=> Enoylpimeloyl-[acp] methyl ester + H2O (R10121, EC 4.2.1.59). Catalysed by 3-hydroxyacyl-[acyl-carrier-protein] dehydratase: HCN_0012, HCN_0013, fabZ.
9) Enoylpimeloyl-[acp] methyl ester <=> Pimeloyl-[acyl-carrier protein] methyl ester. Enoylpimeloyl-[acp] methyl ester + NADPH + H+ <=> Pimeloyl-[acyl-carrier protein] methyl ester + NADP+ (R10122, EC 1.3.1.10). Catalysed by enoyl-[acyl-carrier protein] reductase I: HCN_1899.
10) Pimeloyl-[acyl-carrier protein] methyl ester <=> Pimeloyl-[acyl-carrier protein]. Reaction R09725. No gene is listed for this step.

Methylcitrate cycle (module M00982, partly present)
1) Oxaloacetate + Propanoyl-CoA <=> 2-Methylcitrate. 2-Methylcitrate + CoA <=> Propanoyl-CoA + Oxaloacetate + H2O (R00931, EC 2.3.3.5). Catalysed by 2-methylcitrate synthase: HCN_1558.
2) 2-Methylcitrate <=> 2-Methyl-trans-aconitate. Reaction R11263. No gene is listed for this step.
3) 2-Methyl-trans-aconitate <=> (Z)-But-2-ene-1,2,3-tricarboxylate. Reaction R11264. No gene is listed for this step.
* Alternative to steps 2-3: 2-Methylcitrate <=> (Z)-But-2-ene-1,2,3-tricarboxylate. 2-Methylcitrate <=> (Z)-But-2-ene-1,2,3-tricarboxylate + H2O (R04424, EC 4.2.1.79). Catalysed by 2-methylcitrate dehydratase: HCN_1557.
4) (Z)-But-2-ene-1,2,3-tricarboxylate <=> (2S,3R)-3-Hydroxybutane-1,2,3-tricarboxylate. (2S,3R)-3-Hydroxybutane-1,2,3-tricarboxylate <=> (Z)-But-2-ene-1,2,3-tricarboxylate + H2O (R04425, EC 4.2.1.99). Catalysed by aconitate hydratase 2 / 2-methylisocitrate dehydratase: acnB.
5) (2S,3R)-3-Hydroxybutane-1,2,3-tricarboxylate <=> Succinate. (2S,3R)-3-Hydroxybutane-1,2,3-tricarboxylate <=> Pyruvate + Succinate (R00409, EC 4.1.3.30). Catalysed by methylisocitrate lyase: HCN_1559.
6) Succinate <=> Fumarate. Reaction R02164 (frdA, HCN_0973, frdB, frdC), as in step 8 of module M00009.
7) Fumarate <=> (S)-Malate. Reaction R01082 (ttdA, ttdB), as in step 9 of module M00009.
8) (S)-Malate <=> Oxaloacetate. Reaction R00342 (mdh), as in step 2 of module M00168. Alternatively: Reaction R00361 (HCN_0878), as in step 10 of module M00009.

Gluconeogenesis, oxaloacetate => fructose-6P (module M00003, partly present)
1) Oxaloacetate <=> Phosphoenolpyruvate. Reaction R00431 or R00726 or R00341. No gene is listed for this step.
2) Phosphoenolpyruvate <=> 2-Phospho-D-glycerate. 2-Phospho-D-glycerate <=> Phosphoenolpyruvate + H2O (R00658, EC 4.2.1.11). Catalysed by enolase 1/2/3: eno (HCN_0254).
3) 2-Phospho-D-glycerate <=> 3-Phospho-D-glycerate (R01518, EC 5.4.2.12). Catalysed by 2,3-bisphosphoglycerate-independent phosphoglycerate mutase: pgm (HCN_0038).
4) 3-Phospho-D-glycerate <=> 3-Phospho-D-glyceroyl phosphate. Reaction R01512 (pgk), as in step 2 of module M00165.
5) 3-Phospho-D-glyceroyl phosphate <=> D-Glyceraldehyde 3-phosphate. Reaction R01061 (gap_1, HCN_1502), as in step 3 of module M00165.
6) D-Glyceraldehyde 3-phosphate <=> Glycerone phosphate. Reaction R01015 (tpiA), as in step 4 of module M00165.
7) Glycerone phosphate + D-Glyceraldehyde 3-phosphate <=> D-Fructose 1,6-bisphosphate. Reaction R01068 (fba), as in step 5 of module M00165.
8) D-Fructose 1,6-bisphosphate <=> D-Fructose 6-phosphate. Reaction R00762 (fbp), as in step 6 of module M00165.

De novo pyrimidine biosynthesis, glutamine (+ PRPP) => UMP (module M00051, partly present)
1) L-Glutamine <=> Carbamoyl phosphate. 2 ATP + L-Glutamine + HCO3- + H2O <=> 2 ADP + Orthophosphate + L-Glutamate + Carbamoyl phosphate (R00575, EC 6.3.5.5). Catalysed by carbamoyl-phosphate synthase large subunit: HCN_1082; carbamoyl-phosphate synthase small subunit: carA (HCN_1768).
2) Carbamoyl phosphate <=> N-Carbamoyl-L-aspartate. Carbamoyl phosphate + L-Aspartate <=> Orthophosphate + N-Carbamoyl-L-aspartate (R01397, EC 2.1.3.2). Catalysed by aspartate carbamoyltransferase catalytic subunit: pyrB (HCN_1612).
3) N-Carbamoyl-L-aspartate <=> (S)-Dihydroorotate. (S)-Dihydroorotate + H2O <=> N-Carbamoyl-L-aspartate (R01993, EC 3.5.2.3). Catalysed by dihydroorotase: pyrC_2 (HCN_0312), pyrC_1 (HCN_0993).
4) (S)-Dihydroorotate <=> Orotate. (S)-Dihydroorotate + Quinone <=> Orotate + Hydroquinone (R01868, EC 1.3.5.2). Catalysed by dihydroorotate dehydrogenase: pyrD (HCN_0772).
5) Orotate + 5-Phospho-alpha-D-ribose 1-diphosphate <=> Orotidine 5'-phosphate. Orotidine 5'-phosphate + Diphosphate <=> Orotate + 5-Phospho-alpha-D-ribose 1-diphosphate (R01870, EC 2.4.2.10). Catalysed by orotate phosphoribosyltransferase: pyrE (HCN_1032).
6) Orotidine 5'-phosphate <=> UMP. Orotidine 5'-phosphate <=> UMP + CO2 (R00965, EC 4.1.1.23). Catalysed by orotidine-5'-phosphate decarboxylase: pyrF (HCN_0839).

Pentose phosphate pathway (Pentose phosphate cycle) (module M00004, partly present)
1) beta-D-Glucose 6-phosphate <=> D-Glucono-1,5-lactone 6-phosphate. Reaction R02736 or R10907. No gene is listed for this step.
2) D-Glucono-1,5-lactone 6-phosphate <=> 6-Phospho-D-gluconate. Reaction R02035. No gene is listed for this step.
3) 6-Phospho-D-gluconate <=> D-Ribulose 5-phosphate. Reaction R01528 or R10221. No gene is listed for this step.
4) D-Ribulose 5-phosphate <=> D-Xylulose 5-phosphate. Reaction R01529 (rpe), as in step 13 of module M00165.
5) From the product of step 3: D-Ribulose 5-phosphate <=> D-Ribose 5-phosphate. Reaction R01056 (rpiB), as in step 12 of module M00165.
6) D-Ribose 5-phosphate + D-Xylulose 5-phosphate <=> Sedoheptulose 7-phosphate + D-Glyceraldehyde 3-phosphate. Reaction R01641 (HCN_0017, HCN_0018, tkt, HCN_0757, tktA), as in step 11 of module M00165.
7) Sedoheptulose 7-phosphate + D-Glyceraldehyde 3-phosphate <=> D-Erythrose 4-phosphate + D-Fructose 6-phosphate. Reaction R08575. No gene is listed for this step.
8) D-Erythrose 4-phosphate + D-Xylulose 5-phosphate <=> D-Fructose 6-phosphate + D-Glyceraldehyde 3-phosphate. Reaction R01067 (HCN_0017, HCN_0018, tkt, HCN_0757, tktA), as in step 7 of module M00165.
9) D-Fructose 6-phosphate <=> alpha-D-Glucose 6-phosphate. alpha-D-Glucose 6-phosphate <=> D-Fructose 6-phosphate (R13199, EC 5.3.1.9). Catalysed by glucose-6-phosphate isomerase: pgi (HCN_1501).
10) alpha-D-Glucose 6-phosphate <=> beta-D-Glucose 6-phosphate (R02739, EC 5.3.1.9). Catalysed by glucose-6-phosphate isomerase: pgi.

CMP-Pse5Ac7Ac biosynthesis, UDP-GlcNAc => CMP-Pse5Ac7Ac (module M01007, partly present)
1) UDP-N-acetyl-alpha-D-glucosamine <=> UDP-2-acetamido-2,6-dideoxy-beta-L-arabino-hexos-4-ulose. UDP-N-acetyl-alpha-D-glucosamine <=> UDP-2-acetamido-2,6-dideoxy-beta-L-arabino-hexos-4-ulose + H2O (R09697, EC 4.2.1.115). Catalysed by UDP-N-acetylglucosamine 4,6-dehydratase: flmA (HCN_1966).
2) UDP-2-acetamido-2,6-dideoxy-beta-L-arabino-hexos-4-ulose <=> UDP-4-amino-4,6-dideoxy-N-acetyl-beta-L-altrosamine. UDP-4-amino-4,6-dideoxy-N-acetyl-beta-L-altrosamine + 2-Oxoglutarate <=> UDP-2-acetamido-2,6-dideoxy-beta-L-arabino-hexos-4-ulose + L-Glutamate (R09825, EC 2.6.1.92). Catalysed by UDP-4-amino-4,6-dideoxy-L-N-acetyl-beta-L-altrosamine transaminase: HCN_1534.
3) UDP-4-amino-4,6-dideoxy-N-acetyl-beta-L-altrosamine <=> UDP-2,4-bis(acetamido)-2,4,6-trideoxy-beta-L-altropyranose. UDP-4-amino-4,6-dideoxy-N-acetyl-beta-L-altrosamine + Acetyl-CoA <=> UDP-2,4-bis(acetamido)-2,4,6-trideoxy-beta-L-altropyranose + CoA (R09842, EC 2.3.1.202). Catalysed by UDP-4-amino-4,6-dideoxy-N-acetyl-beta-L-altrosamine N-acetyltransferase: HCN_1784.
4) UDP-2,4-bis(acetamido)-2,4,6-trideoxy-beta-L-altropyranose <=> 2,4-Bis(acetamido)-2,4,6-trideoxy-beta-L-altropyranose. Reaction R09834. No gene is listed for this step.
5) 2,4-Bis(acetamido)-2,4,6-trideoxy-beta-L-altropyranose <=> Pseudaminic acid. 2,4-Bis(acetamido)-2,4,6-trideoxy-beta-L-altropyranose + Phosphoenolpyruvate + H2O <=> Pseudaminic acid + Orthophosphate (R09841, EC 2.5.1.97). Catalysed by pseudaminic acid synthase: HCN_1783.
6) Pseudaminic acid <=> CMP-pseudaminic acid. Pseudaminic acid + CTP <=> CMP-pseudaminic acid + Diphosphate (R09843, EC 2.7.7.81). Catalysed by pseudaminic acid cytidylyltransferase: neuA (HCN_1778).

Pantothenate biosynthesis, valine/L-aspartate => pantothenate (module M00119, partly present)
1) L-Valine <=> 3-Methyl-2-oxobutanoic acid. Reaction R01214 (ilvE), as in step 5 of module M00019.
2) 3-Methyl-2-oxobutanoic acid <=> 2-Dehydropantoate. 5,10-Methylenetetrahydrofolate + 3-Methyl-2-oxobutanoic acid + H2O <=> Tetrahydrofolate + 2-Dehydropantoate (R01226, EC 2.1.2.11). Catalysed by 3-methyl-2-oxobutanoate hydroxymethyltransferase: panB (HCN_1598).
3) 2-Dehydropantoate <=> (R)-Pantoate. Reaction R02472. No gene is listed for this step.
4) New starting compound: L-Aspartate <=> beta-Alanine. L-Aspartate <=> beta-Alanine + CO2 (R00489, EC 4.1.1.11). Catalysed by aspartate 1-decarboxylase: panD (HCN_0525).
5) (R)-Pantoate + beta-Alanine <=> Pantothenate. ATP + (R)-Pantoate + beta-Alanine <=> AMP + Diphosphate + Pantothenate (R02473, EC 6.3.2.1). Catalysed by pantoate--beta-alanine ligase: panC (HCN_0840).

Adenine ribonucleotide degradation, AMP => Urate (module M00958, partly present)
1) AMP <=> IMP. Reaction R00181. No gene is listed for this step.
2) IMP <=> Inosine. IMP + H2O <=> Inosine + Orthophosphate (R01126, EC 3.1.3.5). Catalysed by 5'/3'-nucleotidase: surE (HCN_0521).
3) From the substrate of step 1: AMP <=> Adenosine. AMP + H2O <=> Adenosine + Orthophosphate (R00183, EC 3.1.3.5). Catalysed by 5'/3'-nucleotidase: surE.
4) Adenosine <=> Inosine. Adenosine + H2O <=> Inosine + Ammonia (R01560, EC 3.5.4.4). Catalysed by purine-nucleoside/S-methyl-5'-thioadenosine phosphorylase / adenosine deaminase: HCN_0602.
5) Inosine <=> Hypoxanthine. Inosine + Orthophosphate <=> Hypoxanthine + alpha-D-Ribose 1-phosphate (R01863, EC 2.4.2.1). Catalysed by purine-nucleoside/S-methyl-5'-thioadenosine phosphorylase / adenosine deaminase: HCN_0602.
6) Hypoxanthine <=> Xanthine. Reaction R01768 or R01769. No gene is listed for this step.
7) Xanthine <=> Urate. Reaction R02103 or R02107. No gene is listed for this step.

UDP-ManNAc3NAcA biosynthesis, UDP-GlcNAc => UDP-ManNAc3NAcA (module M01035, partly present)
1) UDP-N-acetyl-alpha-D-glucosamine <=> UDP-N-acetyl-2-amino-2-deoxy-D-glucuronate. UDP-N-acetyl-alpha-D-glucosamine + 2 NAD+ + H2O <=> UDP-N-acetyl-2-amino-2-deoxy-D-glucuronate + 2 NADH + 2 H+ (R00421, EC 1.1.1.136). Catalysed by UDP-N-acetyl-D-glucosamine/UDP-N-acetyl-D-galactosamine dehydrogenase: HCN_0854.
2) UDP-N-acetyl-2-amino-2-deoxy-D-glucuronate <=> UDP-2-acetamido-2-deoxy-alpha-D-ribo-hex-3-uluronate. UDP-N-acetyl-2-amino-2-deoxy-D-glucuronate + NAD+ <=> UDP-2-acetamido-2-deoxy-alpha-D-ribo-hex-3-uluronate + NADH + H+ (R10140, EC 1.1.1.335). Catalysed by UDP-N-acetyl-2-amino-2-deoxyglucuronate dehydrogenase: wbpB (HCN_0856).
3) UDP-2-acetamido-2-deoxy-alpha-D-ribo-hex-3-uluronate <=> UDP-2-acetamido-3-amino-2,3-dideoxy-alpha-D-glucuronate. UDP-2-acetamido-2-deoxy-alpha-D-ribo-hex-3-uluronate + L-Glutamate <=> UDP-2-acetamido-3-amino-2,3-dideoxy-alpha-D-glucuronate + 2-Oxoglutarate (R10141, EC 2.6.1.98). Catalysed by UDP-2-acetamido-2-deoxy-ribo-hexuluronate aminotransferase: wlaK (HCN_0250).
4) UDP-2-acetamido-3-amino-2,3-dideoxy-alpha-D-glucuronate <=> UDP-2,3-diacetamido-2,3-dideoxy-alpha-D-glucuronate. Acetyl-CoA + UDP-2-acetamido-3-amino-2,3-dideoxy-alpha-D-glucuronate <=> CoA + UDP-2,3-diacetamido-2,3-dideoxy-alpha-D-glucuronate (R10100, EC 2.3.1.201). Catalysed by UDP-2-acetamido-3-amino-2,3-dideoxy-glucuronate N-acetyltransferase: HCN_0855.
5) UDP-2,3-diacetamido-2,3-dideoxy-alpha-D-glucuronate <=> UDP-2,3-diacetamido-2,3-dideoxy-alpha-D-mannuronate. Reaction R09600. No gene is listed for this step.

GDP-D-Rha4N biosynthesis, Fru-6P => GDP-D-Rha4N (module M01006, partly present)
1) D-Fructose 6-phosphate <=> D-Mannose 6-phosphate. Reaction R00772. No gene is listed for this step.
2) D-Mannose 6-phosphate <=> D-Mannose 1-phosphate (R01818, EC 5.4.2.8). Catalysed by phosphomannomutase / phosphoglucomutase: glmM_1 (HCN_0313).
3) D-Mannose 1-phosphate <=> GDP-mannose. GTP + D-Mannose 1-phosphate <=> Diphosphate + GDP-mannose (R00885, EC 2.7.7.13). Catalysed by mannose-1-phosphate guanylyltransferase: HCN_1807.
4) GDP-mannose <=> GDP-4-dehydro-6-deoxy-D-mannose. Reaction R00888 (gmd), as in step 1 of module M01016.
5) GDP-4-dehydro-6-deoxy-D-mannose <=> GDP-4-amino-4,6-dideoxy-alpha-D-mannose. GDP-4-amino-4,6-dideoxy-alpha-D-mannose + 2-Oxoglutarate <=> GDP-4-dehydro-6-deoxy-D-mannose + L-Glutamate (R10460, EC 2.6.1.102). Catalysed by perosamine synthetase: HCN_1130, HCN_1201.

Tyrosine biosynthesis, chorismate => HPP => tyrosine (module M00025, partly present)
1) Chorismate <=> Prephenate (R01715, EC 5.4.99.5). Catalysed by chorismate mutase / prephenate dehydratase: pheA (HCN_0475).
2) Prephenate <=> 3-(4-Hydroxyphenyl)pyruvate. Prephenate + NAD+ <=> 3-(4-Hydroxyphenyl)pyruvate + CO2 + NADH + H+ (R01728, EC 1.3.1.12). Catalysed by prephenate dehydrogenase: tyrA (HCN_0129).
3) 3-(4-Hydroxyphenyl)pyruvate <=> L-Tyrosine. L-Tyrosine + 2-Oxoglutarate <=> 3-(4-Hydroxyphenyl)pyruvate + L-Glutamate (R00734, EC 2.6.1.1, 2.6.1.9). Catalysed by aspartate aminotransferase: HCN_0865; histidinol-phosphate aminotransferase: hisC.

C1-unit interconversion, prokaryotes (module M00140, partly present)
1) Tetrahydrofolate <=> 5,10-Methylenetetrahydrofolate. 5,10-Methylenetetrahydrofolate + Glycine + H2O <=> Tetrahydrofolate + L-Serine (R00945, EC 2.1.2.1). Catalysed by glycine hydroxymethyltransferase: glyA (HCN_0859).
2) 5,10-Methylenetetrahydrofolate <=> 5,10-Methenyltetrahydrofolate. 5,10-Methylenetetrahydrofolate + NADP+ <=> 5,10-Methenyltetrahydrofolate + NADPH (R01220, EC 1.5.1.5). Catalysed by methylenetetrahydrofolate dehydrogenase (NADP+) / methenyltetrahydrofolate cyclohydrolase: folD (HCN_1242).
3) 5,10-Methenyltetrahydrofolate <=> 10-Formyltetrahydrofolate. 5,10-Methenyltetrahydrofolate + H2O <=> 10-Formyltetrahydrofolate + H+ (R01655, EC 3.5.4.9). Catalysed by methylenetetrahydrofolate dehydrogenase (NADP+) / methenyltetrahydrofolate cyclohydrolase: folD.
